AGORA2 Mycobacterium abscessus M159: ROS detoxification
Organism: Mycobacterium abscessus M159
3 reactions and 12 genes.
Reactions are grouped by the subsystem they have in other AGORA2 strains.

- 2 proton + 2 superoxide → Hydrogen peroxide + O2 in the cytoplasm. Superoxide Dismutase (EC 1.15.1.1), encoded by UUI_RS0102995 or UUI_RS0106645.
- Hydrogen peroxide + Reduced thioredoxin → 2 Water + Oxidized thioredoxin in the cytoplasm. hydrogen peroxide reductase (thioredoxin) (EC 1.11.1.7), encoded by UUI_RS0121980 or UUI_RS0108355 or UUI_RS0105335.
- 2 Hydrogen peroxide → 2 Water + O2 in the cytoplasm. Hydrogen-Peroxide:Hydrogen-Peroxide Oxidoreductase Ec:1.11.1.6, encoded by UUI_RS0119045 or UUI_RS0102755 or UUI_RS0113860 or UUI_RS0122555 or UUI_RS0116830 or UUI_RS0123970 or UUI_RS0102750.